One subsystem of EMBL GEMs Clostridium spiroforme DSM 1552, a genome-scale metabolic model of Clostridium spiroforme DSM 1552: 12 reactions and 8 genes.
The model file names no subsystems; reactions are grouped by the subsystem or pathway that their identifiers have in BiGG, VMH, KEGG or MetaCyc, so a group may be only a fragment of its pathway.

1. Alanyl aminopeptidase (cys-gly), EC 3.4.13.18
   Cys-Gly + H2O => L-Cysteine + Glycine  (cytosol)
   Genes: NQ543_RS07780 [WP_004608706_1]

2. Cysteine synthase  Thiosulfate, EC 2.5.1.47, 2.5.1.49, 4.2.99.8
   O-Acetyl-L-serine + Reduced thioredoxin + Thiosulfate <=> Acetate + L-Cysteine + H+ + Sulfite + Oxidized thioredoxin  (cytosol)
   Genes: cysK [WP_004610200_1]

3. Cysteine desulfurase
   L-Cysteine => L-Alanine + Sulfur  (cytosol)
   Genes: NQ543_RS07780 [WP_004608706_1]

4. Cysteine transaminase, EC 2.6.1.3
   2-Oxoglutarate + L-Cysteine <=> L-Glutamate + Mercaptopyruvate  (cytosol)
   Genes: NQ543_RS02640 [WP_004609901_1]

5. Sulfate adenyltransferase, EC 2.7.7.4
   ATP + GTP + H2O + Sulfate => Adenosine 5'-phosphosulfate + GDP + Phosphate + Diphosphate  (cytosol)
   Genes: tuf [WP_004610979_1]

6. Adenylyl-sulfate kinase, EC 2.7.1.25
   Adenosine 5'-phosphosulfate + ATP => ADP + H+ + 3'-Phosphoadenylyl sulfate  (cytosol)
   Genes: NQ543_RS03415 [WP_004610301_1]

7. Phosphoadenylyl-sulfate reductase (thioredoxin), EC 1.8.4.8
   3'-Phosphoadenylyl sulfate + Reduced thioredoxin => 2 H+ + Adenosine 3',5'-bisphosphate + Sulfite + Oxidized thioredoxin  (cytosol)
   Genes: trxA [WP_039904006_1]

8. 3',5'-bisphosphate nucleotidase, EC 3.1.3.7
   H2O + Adenosine 3',5'-bisphosphate => AMP + Phosphate  (cytosol)

9. Serine O-acetyltransferase, EC 2.3.1.30
   Acetyl-CoA + L-Serine <=> O-Acetyl-L-serine + CoA  (cytosol)
   Genes: epsC [WP_039903623_1]

10. Cysteine synthase, EC 2.5.1.65
   O-Acetyl-L-serine + Hydrogen sulfide => Acetate + L-Cysteine + H+  (cytosol)
   Genes: cysK [WP_004610200_1] or NQ543_RS02935 [WP_004610205_1]

11. Cysteine synthase, EC 2.5.1.47, 2.5.1.65
   O-Acetyl-L-serine + Hydrogen sulfide => Acetate + L-Cysteine  (cytosol)
   Genes: cysK [WP_004610200_1]

12. O-acetyl-L-serine sulfhydrylase, EC 2.5.1.47
   O-Acetyl-L-serine + Thiosulfate => Acetate + S-Sulfo-L-cysteine  (cytosol)
   Genes: cysK [WP_004610200_1]

Genes: NQ543_RS03415, cysK, NQ543_RS07780, NQ543_RS02935, NQ543_RS02640, trxA, tuf, epsC

Subsystem: Cysteine Metabolism